ModelinRefCondition_hcys_L_c (bgoli/cbmpy-dev): tRNA charging
Organism: an organism or community that the file does not name
19 reactions.
The model file names no subsystems; reactions are grouped by the subsystem or pathway that their identifiers have in BiGG, VMH, KEGG or MetaCyc, so a group may be only a fragment of its pathway.

reaction | equation | compartment | EC | gene rule | PMID
SERTRS: Seryl-tRNA synthetase | ATP + L-Serine + tRNA(Ser) => Diphosphate + AMP + L-Seryl-tRNA(Ser) | cytosol | 6.1.1.11 | - | -
THRTRS: Threonyl-tRNA synthetase | ATP + L-Threonine + tRNA(Thr) => Diphosphate + AMP + L-Threonyl-tRNA(Thr) | cytosol | 6.1.1.3 | - | -
PROTRS: Prolyl-tRNA synthetase | ATP + L-Proline + tRNA(Pro) => Diphosphate + AMP + L-Prolyl-tRNA(Pro) | cytosol | 6.1.1.15 | - | -
TRPTRS: Tryptophanyl-tRNA synthetase | ATP + L-Tryptophan + tRNA(Trp) => Diphosphate + AMP + L-Tryptophanyl-tRNA(Trp) | cytosol | 6.1.1.2 | - | -
ASPTRS: Aspartyl-tRNA synthetase | ATP + L-Aspartate + tRNA(Asp) => Diphosphate + AMP + L-Aspartyl-tRNA(Asp) | cytosol | 6.1.1.12, 6.1.1.23 | - | -
ALATRS: Alanyl-tRNA synthetase | ATP + L-Alanine + tRNA(Ala) => Diphosphate + AMP + L-Alanyl-tRNA(Ala) | cytosol | 6.1.1.7 | - | -
ASNTRS: Asparaginyl-tRNA synthetase | ATP + L-Asparagine + tRNA(Asn) => Diphosphate + AMP + L-Asparaginyl-tRNA(Asn) | cytosol | 6.1.1.22 | - | -
ARGTRS: Arginyl-tRNA synthetase | ATP + L-Arginine + tRNA(Arg) => Diphosphate + AMP + L-Arginyl-tRNA(Arg) | cytosol | 6.1.1.19 | - | -
LYSTRS: Lysyl-tRNA synthetase | ATP + L-Lysine + tRNA(Lys) => Diphosphate + AMP + L-Lysine-tRNA (Lys) | cytosol | 6.1.1.6 | - | -
ILETRS: Isoleucyl-tRNA synthetase | ATP + L-Isoleucine + tRNA(Ile) => Diphosphate + AMP + L-Isoleucyl-tRNA(Ile) | cytosol | 6.1.1.5 | - | -
LEUTRS: Leucyl-tRNA synthetase | ATP + L-Leucine + tRNA(Leu) => Diphosphate + AMP + L-Leucyl-tRNA(Leu) | cytosol | 6.1.1.4 | - | -
GLYTRS: Glycyl-tRNA synthetase | ATP + Glycine + tRNA(Gly) => Diphosphate + AMP + Glycyl-tRNA(Gly) | cytosol | 6.1.1.14 | - | -
HISTRS: Histidyl-tRNA synthetase | ATP + L-Histidine + tRNA(His) => Diphosphate + AMP + L-Histidyl-tRNA(His) | cytosol | 6.1.1.21 | - | -
CYSTRS: Cysteinyl-tRNA synthetase | ATP + L-Cysteine + tRNA(Cys) => Diphosphate + AMP + L-Cysteinyl-tRNA(Cys) | cytosol | 6.1.1.15, 6.1.1.16 | - | -
METTRS: Methionyl-tRNA synthetase | ATP + L-Methionine + tRNA(Met) => Diphosphate + AMP + L-Methionyl-tRNA (Met) | cytosol | 6.1.1.10 | - | -
FMETTRS: Methionyl-tRNA formyltransferase | 10-Formyltetrahydrofolate + L-Methionyl-tRNA (Met) => H+ + 5,6,7,8-Tetrahydrofolate + N-Formylmethionyl-tRNA | cytosol | 2.1.2.9 | - | -
TYRTRS: tyrosyl-tRNA synthetase | ATP + L-Tyrosine + tRNA(Tyr) => Diphosphate + AMP + L-Tyrosyl-tRNA(Tyr) | cytosol | 6.1.1.1 | - | -
VALTRS: Valyl-tRNA synthetase | ATP + L-Valine + tRNA(Val) => Diphosphate + AMP + L-Valyl-tRNA(Val) | cytosol | 6.1.1.9 | - | -
PHETRS: Phenylalanyl-tRNA synthetase | ATP + L-Phenylalanine + tRNA(Phe) <=> Diphosphate + AMP + L-Phenylalanyl-tRNA(Phe) | cytosol | 6.1.1.20 | - | -